One subsystem of 1648923.37 (emmamglass/ProbioticsAndWomensHealth), a genome-scale metabolic model of Bacillus paralicheniformis: 12 reactions and 17 genes.
The model file names no subsystems; reactions are grouped by the subsystem or pathway that their identifiers have in BiGG, VMH, KEGG or MetaCyc, so a group may be only a fragment of its pathway.
Identifiers like blh:BaLi_c42360 are KEGG genes, often of other species, which seem to stand in for this genome's matching genes.

1. D-Chiro-Inositol:Nad+ Oxidoreductase, EC 1.1.1.18, 1.1.1.369
   (+)-chiro-inositol + NAD ⇌ (2R,3R,4S,5S,6R)-2,3,4,5,6-pentahydroxycyclohexanone + NADH + H+  (cytosol)
   Genes: blh:BaLi_c42360 or acac:EYQ97_12205 or nab:B1sIIB91_01405 or lao:AOX59_17155

2. 2,4,6/3,5-pentahydroxycyclohexanone 2-isomerase, EC 5.3.99.-, 5.3.99.11
   (2R,3R,4S,5S,6R)-2,3,4,5,6-pentahydroxycyclohexanone ⇌ 2-Inosose  (cytosol)
   Genes: blh:BaLi_c42340

3. Scyllo-Inositol:Nad+ Oxidoreductase, EC 1.1.1.-, 1.1.1.370
   scyllo-Inositol + NAD ⇌ NADH + H+ + 2-Inosose  (cytosol)
   Genes: blh:BaLi_c13090 or ttr:Tter_1925

4. scyllo-inositol:NADP+ oxidoreductase, EC 1.1.1.-, 1.1.1.371
   NADP + scyllo-Inositol ⇌ NADPH + H+ + 2-Inosose  (cytosol)
   Genes: blh:BaLi_c33740 or blh:BaLi_c36330

5. 2,4,6/3,5-Pentahydroxycyclohexanone hydro-lyase, EC 4.2.1.44
   2-Inosose → DKDI + H2O  (cytosol)
   Genes: blh:BaLi_c42380

6. 3D-(3,5/4)-Trihydroxycyclohexane-1,2-Dione Acylhydrolase (Decyclizing), EC 3.7.1.-, 3.7.1.22
   5-Deoxy glucuronic acid + H+ → DKDI + H2O  (cytosol)
   Genes: blh:BaLi_c42390

7. Myo-Inositol-Hexaphosphate 3-Phosphohydrolase, EC 3.1.3.62, 3.1.3.8
   Phytate + H2O ⇌ Inositol 1,2,4,5,6-pentakisphosphate + Phosphate  (cytosol)
   Genes: blh:BaLi_c04690

8. 5-Deoxy-Glucuranate Isomerase, EC 5.3.1.-
   5-Deoxy glucuronic acid ⇌ DKH  (cytosol)
   Genes: blh:BaLi_c42410

9. ATP:5-dehydro-2-deoxy-D-gluconate 6-phosphotransferase, EC 2.7.1.92
   5-Dehydro-2-deoxy-D-gluconate + ATP ⇌ DKHP + ADP + H+  (cytosol)
   Genes: bli:BL00244

10. 2-Deoxy-5-Keto-D-Gluconic Acid 6-Phosphate Dihydroxyacetone Phosphate-Lyase, EC 4.1.2.29
   DKHP ⇌ Glycerone-phosphate + 3-Oxopropanoate  (cytosol)
   Genes: blh:BaLi_c42330

11. 1D-myo-Inositol 1-phosphate phosphohydrolase, EC 3.1.3.25
   Inositol 1-phosphate + H2O → Phosphate + L-Inositol  (cytosol)
   Genes: blh:BaLi_c17190 or eat:EAT1b_2794

12. 1D-myo-Inositol 4-phosphate phosphohydrolase, EC 3.1.3.25
   Inositol 4-phosphate + H2O → Phosphate + L-Inositol  (cytosol)
   Genes: blh:BaLi_c17190 or eat:EAT1b_2794

Subsystem: Inositol phosphate metabolism